A KEGG organism pathway
Organism: Devosia polycyclovorans (Prokaryotes > Bacteria > Alphaproteobacteria > Devosia) (part 2 of 7)
Projected from a reference pathway through KEGG orthologs, so not all of it need apply to this organism.

Reaction sequence 9
1. ADP <=> dADP. dADP + Thioredoxin disulfide + H2O <=> Thioredoxin + ADP (R02017, EC 1.17.4.1). Catalysed by ribonucleoside-diphosphate reductase alpha chain: nrdE (ACE4RL_14800); ribonucleoside-diphosphate reductase beta chain: nrdF (ACE4RL_14795).
2. dADP <=> dATP. ATP + dADP <=> ADP + dATP (R01137, EC 2.7.4.6). Catalysed by nucleoside-diphosphate kinase: ndk (ACE4RL_14130).
3. New starting compound: GDP <=> dGDP. dGDP + Thioredoxin disulfide + H2O <=> GDP + Thioredoxin (R02019, EC 1.17.4.1). Catalysed by ribonucleoside-diphosphate reductase alpha chain: nrdE; ribonucleoside-diphosphate reductase beta chain: nrdF.
4. dGDP <=> dGTP. ATP + dGDP <=> ADP + dGTP (R01857, EC 2.7.4.6). Catalysed by nucleoside-diphosphate kinase: ndk.
5. New starting compound: CDP <=> dCDP. dCDP + Thioredoxin disulfide + H2O <=> Thioredoxin + CDP (R02024, EC 1.17.4.1). Catalysed by ribonucleoside-diphosphate reductase alpha chain: nrdE; ribonucleoside-diphosphate reductase beta chain: nrdF.
6. dCDP <=> dCTP. ATP + dCDP <=> ADP + dCTP (R02326, EC 2.7.4.6). Catalysed by nucleoside-diphosphate kinase: ndk.
7. New starting compound: UDP <=> dUDP. dUDP + Thioredoxin disulfide + H2O <=> Thioredoxin + UDP (R02018, EC 1.17.4.1). Catalysed by ribonucleoside-diphosphate reductase alpha chain: nrdE; ribonucleoside-diphosphate reductase beta chain: nrdF.
8. dUDP <=> dUTP. ATP + dUDP <=> ADP + dUTP (R02331, EC 2.7.4.6). Catalysed by nucleoside-diphosphate kinase: ndk.

Reaction sequence 10
1. Oxaloacetate <=> Phosphoenolpyruvate. ATP + Oxaloacetate <=> ADP + Phosphoenolpyruvate + CO2 (R00341, EC 4.1.1.49). Catalysed by phosphoenolpyruvate carboxykinase (ATP): pckA (ACE4RL_00710).
2. Phosphoenolpyruvate <=> 2-Phospho-D-glycerate. 2-Phospho-D-glycerate <=> Phosphoenolpyruvate + H2O (R00658, EC 4.2.1.11). Catalysed by enolase 1/2/3: eno (ACE4RL_12265).
3. 2-Phospho-D-glycerate <=> 3-Phospho-D-glycerate (R01518, EC 5.4.2.11). Catalysed by 2,3-bisphosphoglycerate-dependent phosphoglycerate mutase: ACE4RL_02450.
4. 3-Phospho-D-glycerate <=> 3-Phospho-D-glyceroyl phosphate. ATP + 3-Phospho-D-glycerate <=> ADP + 3-Phospho-D-glyceroyl phosphate (R01512, EC 2.7.2.3). Catalysed by phosphoglycerate kinase: ACE4RL_05950.
5. 3-Phospho-D-glyceroyl phosphate <=> D-Glyceraldehyde 3-phosphate. D-Glyceraldehyde 3-phosphate + Orthophosphate + NAD+ <=> 3-Phospho-D-glyceroyl phosphate + NADH + H+ (R01061, EC 1.2.1.12). Catalysed by glyceraldehyde 3-phosphate dehydrogenase (phosphorylating): gap (ACE4RL_05965).
6. D-Glyceraldehyde 3-phosphate <=> Glycerone phosphate (R01015, EC 5.3.1.1). Catalysed by triosephosphate isomerase (TIM): tpiA (ACE4RL_12305).
7. Glycerone phosphate + D-Glyceraldehyde 3-phosphate <=> D-Fructose 1,6-bisphosphate. D-Fructose 1,6-bisphosphate <=> Glycerone phosphate + D-Glyceraldehyde 3-phosphate (R01068, EC 4.1.2.13). Catalysed by fructose-bisphosphate aldolase, class I: ACE4RL_05940.
8. D-Fructose 1,6-bisphosphate <=> D-Fructose 6-phosphate. D-Fructose 1,6-bisphosphate + H2O <=> D-Fructose 6-phosphate + Orthophosphate (R00762, EC 3.1.3.11). Catalysed by fructose-1,6-bisphosphatase I: ACE4RL_14935; fructose-1,6-bisphosphatase II / sedoheptulose-1,7-bisphosphatase: glpX (ACE4RL_13575).

Reaction sequence 11
1. Phosphoenolpyruvate + D-Erythrose 4-phosphate <=> 2-Dehydro-3-deoxy-D-arabino-heptonate 7-phosphate. Phosphoenolpyruvate + D-Erythrose 4-phosphate + H2O <=> 2-Dehydro-3-deoxy-D-arabino-heptonate 7-phosphate + Orthophosphate (R01826, EC 2.5.1.54). Catalysed by 3-deoxy-7-phosphoheptulonate synthase: ACE4RL_08135, ACE4RL_15050.
2. 2-Dehydro-3-deoxy-D-arabino-heptonate 7-phosphate <=> 3-Dehydroquinate. 2-Dehydro-3-deoxy-D-arabino-heptonate 7-phosphate <=> 3-Dehydroquinate + Orthophosphate (R03083, EC 4.2.3.4). Catalysed by 3-dehydroquinate synthase: aroB (ACE4RL_04240).
3. 3-Dehydroquinate <=> 3-Dehydroshikimate. 3-Dehydroquinate <=> 3-Dehydroshikimate + H2O (R03084, EC 4.2.1.10). Catalysed by 3-dehydroquinate dehydratase II: aroQ (ACE4RL_11770).
4. 3-Dehydroshikimate <=> Shikimate. Shikimate + NADP+ <=> 3-Dehydroshikimate + NADPH + H+ (R02413, EC 1.1.1.25). Catalysed by shikimate dehydrogenase: ACE4RL_02555.
5. Shikimate <=> Shikimate 3-phosphate. ATP + Shikimate <=> ADP + Shikimate 3-phosphate (R02412, EC 2.7.1.71). Catalysed by shikimate kinase: ACE4RL_04235.
6. Shikimate 3-phosphate <=> 5-O-(1-Carboxyvinyl)-3-phosphoshikimate. Phosphoenolpyruvate + Shikimate 3-phosphate <=> Orthophosphate + 5-O-(1-Carboxyvinyl)-3-phosphoshikimate (R03460, EC 2.5.1.19). Catalysed by 3-phosphoshikimate 1-carboxyvinyltransferase: aroA (ACE4RL_12655).
7. 5-O-(1-Carboxyvinyl)-3-phosphoshikimate <=> Chorismate. 5-O-(1-Carboxyvinyl)-3-phosphoshikimate <=> Chorismate + Orthophosphate (R01714, EC 4.2.3.5). Catalysed by chorismate synthase: aroC (ACE4RL_16160).

Reaction sequence 12
1. D-Fructose 6-phosphate <=> D-Glucosamine 6-phosphate. L-Glutamine + D-Fructose 6-phosphate <=> L-Glutamate + D-Glucosamine 6-phosphate (R00768, EC 2.6.1.16). Catalysed by glutamine---fructose-6-phosphate transaminase (isomerizing): glmS (ACE4RL_11530), ACE4RL_13985.
2. D-Glucosamine 6-phosphate <=> alpha-D-Glucosamine 1-phosphate. alpha-D-Glucosamine 1-phosphate <=> D-Glucosamine 6-phosphate (R02060, EC 5.4.2.10). Catalysed by phosphoglucosamine mutase: glmM (ACE4RL_05555).
3. alpha-D-Glucosamine 1-phosphate <=> N-Acetyl-alpha-D-glucosamine 1-phosphate. Acetyl-CoA + alpha-D-Glucosamine 1-phosphate <=> CoA + N-Acetyl-alpha-D-glucosamine 1-phosphate (R05332, EC 2.3.1.157). Catalysed by bifunctional UDP-N-acetylglucosamine pyrophosphorylase / glucosamine-1-phosphate N-acetyltransferase: glmU (ACE4RL_11525).
4. N-Acetyl-alpha-D-glucosamine 1-phosphate <=> UDP-N-acetyl-alpha-D-glucosamine. UTP + N-Acetyl-alpha-D-glucosamine 1-phosphate <=> Diphosphate + UDP-N-acetyl-alpha-D-glucosamine (R00416, EC 2.7.7.23). Catalysed by bifunctional UDP-N-acetylglucosamine pyrophosphorylase / glucosamine-1-phosphate N-acetyltransferase: glmU.
5. UDP-N-acetyl-alpha-D-glucosamine <=> UDP-N-acetyl-3-(1-carboxyvinyl)-D-glucosamine. Phosphoenolpyruvate + UDP-N-acetyl-alpha-D-glucosamine <=> UDP-N-acetyl-3-(1-carboxyvinyl)-D-glucosamine + Orthophosphate (R00660, EC 2.5.1.7). Catalysed by UDP-N-acetylglucosamine 1-carboxyvinyltransferase: murA (ACE4RL_17280).
6. UDP-N-acetyl-3-(1-carboxyvinyl)-D-glucosamine <=> UDP-N-acetylmuramate. UDP-N-acetylmuramate + NAD+ <=> UDP-N-acetyl-3-(1-carboxyvinyl)-D-glucosamine + NADH + H+ (R03191, EC 1.3.1.98). Catalysed by UDP-N-acetylmuramate dehydrogenase: murB (ACE4RL_11910). Alternatively: UDP-N-acetylmuramate + NADP+ <=> UDP-N-acetyl-3-(1-carboxyvinyl)-D-glucosamine + NADPH + H+ (R03192, EC 1.3.1.98). Catalysed by UDP-N-acetylmuramate dehydrogenase: murB.

Reaction sequence 13 (genes listed for only part of it)
1. Oxaloacetate + Propanoyl-CoA <=> 2-Methylcitrate. 2-Methylcitrate + CoA <=> Propanoyl-CoA + Oxaloacetate + H2O (R00931, EC 2.3.3.5). Catalysed by 2-methylcitrate synthase: prpC.
2. 2-Methylcitrate <=> 2-Methyl-trans-aconitate. Reaction R11263. No gene is listed for this step.
3. 2-Methyl-trans-aconitate <=> (Z)-But-2-ene-1,2,3-tricarboxylate. Reaction R11264. No gene is listed for this step.
Alternative to steps 2-3: 2-Methylcitrate <=> (Z)-But-2-ene-1,2,3-tricarboxylate. 2-Methylcitrate <=> (Z)-But-2-ene-1,2,3-tricarboxylate + H2O (R04424, EC 4.2.1.79). Catalysed by 2-methylcitrate dehydratase: ACE4RL_00740.
4. (Z)-But-2-ene-1,2,3-tricarboxylate <=> (2S,3R)-3-Hydroxybutane-1,2,3-tricarboxylate. (2S,3R)-3-Hydroxybutane-1,2,3-tricarboxylate <=> (Z)-But-2-ene-1,2,3-tricarboxylate + H2O (R04425, EC 4.2.1.99). Catalysed by aconitate hydratase 2 / 2-methylisocitrate dehydratase: ACE4RL_05810; aconitate hydratase A / 2-methylisocitrate dehydratase: acnA.
5. (2S,3R)-3-Hydroxybutane-1,2,3-tricarboxylate <=> Succinate. (2S,3R)-3-Hydroxybutane-1,2,3-tricarboxylate <=> Pyruvate + Succinate (R00409, EC 4.1.3.30). Catalysed by isocitrate/methylisocitrate lyase: aceA (ACE4RL_02265); methylisocitrate lyase: prpB (ACE4RL_00750).
6. Succinate <=> Fumarate. Reaction R02164 (sdhA, ACE4RL_02900, sdhC, sdhD), as in step 8 of reaction sequence 3.
7. Fumarate <=> (S)-Malate. Reaction R01082 (fumC), as in step 9 of reaction sequence 3.
8. (S)-Malate <=> Oxaloacetate. Reaction R00342 (mdh), as in step 10 of reaction sequence 3.

Reaction sequence 14
1. Chorismate <=> Anthranilate. Chorismate + Ammonia <=> Anthranilate + Pyruvate + H2O (R00985, EC 4.1.3.27). Catalysed by anthranilate synthase component I: trpE (ACE4RL_12315); anthranilate synthase component II: ACE4RL_12320. Alternatively: Chorismate + L-Glutamine <=> Anthranilate + Pyruvate + L-Glutamate (R00986, EC 4.1.3.27). Catalysed by anthranilate synthase component I: trpE; anthranilate synthase component II: ACE4RL_12320.
2. Anthranilate <=> N-(5-Phospho-D-ribosyl)anthranilate. N-(5-Phospho-D-ribosyl)anthranilate + Diphosphate <=> Anthranilate + 5-Phospho-alpha-D-ribose 1-diphosphate (R01073, EC 2.4.2.18). Catalysed by anthranilate phosphoribosyltransferase: trpD (ACE4RL_12325).
3. N-(5-Phospho-D-ribosyl)anthranilate <=> 1-(2-Carboxyphenylamino)-1-deoxy-D-ribulose 5-phosphate (R03509, EC 5.3.1.24). Catalysed by phosphoribosylanthranilate isomerase: ACE4RL_02030.
4. 1-(2-Carboxyphenylamino)-1-deoxy-D-ribulose 5-phosphate <=> Indoleglycerol phosphate. 1-(2-Carboxyphenylamino)-1-deoxy-D-ribulose 5-phosphate <=> Indoleglycerol phosphate + CO2 + H2O (R03508, EC 4.1.1.48). Catalysed by indole-3-glycerol phosphate synthase: trpC (ACE4RL_12330).
5. Indoleglycerol phosphate <=> L-Tryptophan. L-Serine + Indoleglycerol phosphate <=> L-Tryptophan + D-Glyceraldehyde 3-phosphate + H2O (R02722, EC 4.2.1.20). Catalysed by tryptophan synthase alpha chain: trpA (ACE4RL_02040); tryptophan synthase beta chain: trpB (ACE4RL_02035).

Reaction sequence 15
1. Acetyl-CoA + Oxaloacetate <=> Citrate. Reaction R00351 (gltA, ACE4RL_16685, ACE4RL_16690, prpC), as in step 1 of reaction sequence 3.
2. Citrate <=> cis-Aconitate. Reaction R01325 (ACE4RL_05810, acnA), as in step 2 of reaction sequence 3.
3. cis-Aconitate <=> Isocitrate. Reaction R01900 (ACE4RL_05810, acnA), as in step 2 of reaction sequence 3.
4. Isocitrate <=> Glyoxylate. Isocitrate <=> Succinate + Glyoxylate (R00479, EC 4.1.3.1). Catalysed by isocitrate/methylisocitrate lyase: aceA.
5. Acetyl-CoA + Glyoxylate <=> (S)-Malate. (S)-Malate + CoA <=> Acetyl-CoA + H2O + Glyoxylate (R00472, EC 2.3.3.9). Catalysed by malate synthase: ACE4RL_07855.
6. (S)-Malate <=> Oxaloacetate. Reaction R00342 (mdh), as in step 10 of reaction sequence 3.

Reaction sequence 16
1. D-Glucose 1-phosphate <=> ADP-glucose. ATP + D-Glucose 1-phosphate <=> Diphosphate + ADP-glucose (R00948, EC 2.7.7.27). Catalysed by glucose-1-phosphate adenylyltransferase: glgC (ACE4RL_08775).
2. ADP-glucose <=> Amylose. ADP-glucose + Amylose <=> ADP + Amylose (R02421, EC 2.4.1.21). Catalysed by starch synthase: glgA (ACE4RL_08780).
3. Amylose <=> Starch (R02110, EC 2.4.1.18). Catalysed by 1,4-alpha-glucan branching enzyme: glgB (ACE4RL_08770).
4. Starch <=> Maltodextrin. Starch + n H2O <=> (n+1) Maltodextrin (R11261, EC 3.2.1.68). Catalysed by isoamylase: glgX (ACE4RL_09530).
5. Maltodextrin <=> 1-alpha-D-[(1->4)-alpha-D-Glucosyl](n-1)-alpha-D-glucopyranoside (R01824, EC 5.4.99.15). Catalysed by (1->4)-alpha-D-glucan 1-alpha-D-glucosylmutase: treY (ACE4RL_09535).
6. 1-alpha-D-[(1->4)-alpha-D-Glucosyl](n-1)-alpha-D-glucopyranoside <=> alpha,alpha-Trehalose. 1-alpha-D-[(1->4)-alpha-D-Glucosyl](n-1)-alpha-D-glucopyranoside + H2O <=> alpha,alpha-Trehalose + Maltodextrin (R11256, EC 3.2.1.141). Catalysed by maltooligosyltrehalose trehalohydrolase: treZ (ACE4RL_09540).

Reaction sequence 17
1. UDP <=> dUDP. Reaction R02018 (nrdE, nrdF), as in step 7 of reaction sequence 9.
2. dUDP <=> dUTP. Reaction R02331 (ndk), as in step 8 of reaction sequence 9.
3. dUTP <=> dUMP. dUTP + H2O <=> dUMP + Diphosphate (R02100, EC 3.6.1.23). Catalysed by dUTP diphosphatase: dut (ACE4RL_01505).
4. dUMP <=> dTMP. dUMP + 5,10-Methylenetetrahydrofolate <=> Dihydrofolate + dTMP (R02101, EC 2.1.1.45). Catalysed by thymidylate synthase: ACE4RL_09265.
5. dTMP <=> dTDP. ATP + dTMP <=> ADP + dTDP (R02094, EC 2.7.4.9). Catalysed by dTMP kinase: tmk (ACE4RL_12215).
6. dTDP <=> dTTP. ATP + dTDP <=> ADP + dTTP (R02093, EC 2.7.4.6). Catalysed by nucleoside-diphosphate kinase: ndk.

Reaction sequence 18 (genes listed for only part of it)
1. AMP <=> IMP. Reaction R00181. No gene is listed for this step.
2. IMP <=> Inosine. IMP + H2O <=> Inosine + Orthophosphate (R01126, EC 3.1.3.5). Catalysed by 5'/3'-nucleotidase: surE (ACE4RL_12930); 5'-nucleotidase / UDP-sugar diphosphatase: ACE4RL_07675.
3. From the substrate of step 1: AMP <=> Adenosine. AMP + H2O <=> Adenosine + Orthophosphate (R00183, EC 3.1.3.5). Catalysed by 5'/3'-nucleotidase: surE; 5'-nucleotidase / UDP-sugar diphosphatase: ACE4RL_07675.
4. Adenosine <=> Inosine. Adenosine + H2O <=> Inosine + Ammonia (R01560, EC 3.5.4.4). Catalysed by purine-nucleoside/S-methyl-5'-thioadenosine phosphorylase / adenosine deaminase: pgeF (ACE4RL_08065).
5. Inosine <=> Hypoxanthine. Inosine + Orthophosphate <=> Hypoxanthine + alpha-D-Ribose 1-phosphate (R01863, EC 2.4.2.1). Catalysed by purine-nucleoside phosphorylase: ACE4RL_17735; purine-nucleoside phosphorylase: deoD (ACE4RL_04115); purine-nucleoside/S-methyl-5'-thioadenosine phosphorylase / adenosine deaminase: pgeF.
6. Hypoxanthine <=> Xanthine. Hypoxanthine + NAD+ + H2O <=> Xanthine + NADH + H+ (R01768, EC 1.17.1.4). Catalysed by xanthine dehydrogenase small subunit: xdhA (ACE4RL_07810); xanthine dehydrogenase large subunit: xdhB (ACE4RL_07815).
7. Xanthine <=> Urate. Xanthine + NAD+ + H2O <=> Urate + NADH + H+ (R02103, EC 1.17.1.4). Catalysed by xanthine dehydrogenase small subunit: xdhA; xanthine dehydrogenase large subunit: xdhB.

Reaction sequence 19
1. L-Glutamate <=> N-Acetyl-L-glutamate. Acetyl-CoA + L-Glutamate <=> CoA + N-Acetyl-L-glutamate (R00259, EC 2.3.1.1). Catalysed by glutamate N-acetyltransferase / amino-acid N-acetyltransferase: argJ (ACE4RL_04175).
2. N-Acetyl-L-glutamate <=> N-Acetyl-L-glutamate 5-phosphate. ATP + N-Acetyl-L-glutamate <=> ADP + N-Acetyl-L-glutamate 5-phosphate (R02649, EC 2.7.2.8). Catalysed by acetylglutamate kinase: argB (ACE4RL_05885).
3. N-Acetyl-L-glutamate 5-phosphate <=> N-Acetyl-L-glutamate 5-semialdehyde. N-Acetyl-L-glutamate 5-semialdehyde + Orthophosphate + NADP+ <=> N-Acetyl-L-glutamate 5-phosphate + NADPH + H+ (R03443, EC 1.2.1.38). Catalysed by N-acetyl-gamma-glutamyl-phosphate reductase: argC (ACE4RL_04105).
4. N-Acetyl-L-glutamate 5-semialdehyde <=> N-Acetylornithine. N-Acetylornithine + 2-Oxoglutarate <=> N-Acetyl-L-glutamate 5-semialdehyde + L-Glutamate (R02283, EC 2.6.1.11). Catalysed by acetylornithine/N-succinyldiaminopimelate aminotransferase: ACE4RL_00215.
5. N-Acetylornithine <=> L-Ornithine. N-Acetylornithine + L-Glutamate <=> L-Ornithine + N-Acetyl-L-glutamate (R02282, EC 2.3.1.35). Catalysed by glutamate N-acetyltransferase / amino-acid N-acetyltransferase: argJ.

Reaction sequence 20
1. IMP <=> Xanthosine 5'-phosphate. IMP + NAD+ + H2O <=> Xanthosine 5'-phosphate + NADH + H+ (R01130, EC 1.1.1.205). Catalysed by IMP dehydrogenase: guaB (ACE4RL_14335).
2. Xanthosine 5'-phosphate <=> GMP. ATP + Xanthosine 5'-phosphate + Ammonia <=> AMP + Diphosphate + GMP (R01230, EC 6.3.5.2). Catalysed by GMP synthase (glutamine-hydrolysing): guaA (ACE4RL_14315). Alternatively: ATP + Xanthosine 5'-phosphate + L-Glutamine + H2O <=> AMP + Diphosphate + GMP + L-Glutamate (R01231, EC 6.3.5.2). Catalysed by GMP synthase (glutamine-hydrolysing): guaA.
3. GMP <=> GDP. ATP + GMP <=> ADP + GDP (R00332, EC 2.7.4.8). Catalysed by guanylate kinase: gmk (ACE4RL_14195).
4. GDP <=> GTP. ATP + GDP <=> ADP + GTP (R00330, EC 2.7.4.6). Catalysed by nucleoside-diphosphate kinase: ndk.

Reaction sequence 21
1. UMP <=> UDP. ATP + UMP <=> ADP + UDP (R00158, EC 2.7.4.22). Catalysed by uridylate kinase: pyrH (ACE4RL_12430).
2. UDP <=> UTP. ATP + UDP <=> ADP + UTP (R00156, EC 2.7.4.6). Catalysed by nucleoside-diphosphate kinase: ndk.
3. UTP <=> CTP. ATP + UTP + Ammonia <=> ADP + Orthophosphate + CTP (R00571, EC 6.3.4.2). Catalysed by CTP synthase: ACE4RL_12295. Alternatively: ATP + UTP + L-Glutamine + H2O <=> ADP + Orthophosphate + CTP + L-Glutamate (R00573, EC 6.3.4.2). Catalysed by CTP synthase: ACE4RL_12295.
4. CTP <=> CDP. ATP + CDP <=> ADP + CTP (R00570, EC 2.7.4.6). Catalysed by nucleoside-diphosphate kinase: ndk.

Reaction sequence 22
1. L-Aspartate <=> 4-Phospho-L-aspartate. Reaction R00480 (ACE4RL_04385, ACE4RL_14035), as in step 1 of reaction sequence 8.
2. 4-Phospho-L-aspartate <=> L-Aspartate 4-semialdehyde. Reaction R02291 (ACE4RL_02845), as in step 2 of reaction sequence 8.
3. L-Aspartate 4-semialdehyde <=> L-2,4-Diaminobutanoate. L-Glutamate + L-Aspartate 4-semialdehyde <=> 2-Oxoglutarate + L-2,4-Diaminobutanoate (R06977, EC 2.6.1.76). Catalysed by diaminobutyrate-2-oxoglutarate transaminase: ectB (ACE4RL_14020).
4. L-2,4-Diaminobutanoate <=> N(gamma)-Acetyldiaminobutyrate. L-2,4-Diaminobutanoate + Acetyl-CoA <=> N(gamma)-Acetyldiaminobutyrate + CoA (R06978, EC 2.3.1.178). Catalysed by L-2,4-diaminobutyric acid acetyltransferase: ectA (ACE4RL_14015).
5. N(gamma)-Acetyldiaminobutyrate <=> Ectoine. N(gamma)-Acetyldiaminobutyrate <=> H2O + Ectoine (R06979, EC 4.2.1.108). Catalysed by L-ectoine synthase: ACE4RL_14025.

Reaction sequence 23
1. D-Glucuronate <=> D-Fructuronate (R01482, EC 5.3.1.12). Catalysed by glucuronate isomerase: uxaC (ACE4RL_17125).
2. D-Fructuronate <=> D-Mannonate. D-Mannonate + NAD+ <=> D-Fructuronate + NADH + H+ (R02454, EC 1.1.1.57). Catalysed by fructuronate reductase: ACE4RL_08545.
3. D-Mannonate <=> 2-Dehydro-3-deoxy-D-gluconate. D-Mannonate <=> 2-Dehydro-3-deoxy-D-gluconate + H2O (R05606, EC 4.2.1.8). Catalysed by mannonate dehydratase: uxuA (ACE4RL_07460); mannonate dehydratase: manD (ACE4RL_06210).
4. 2-Dehydro-3-deoxy-D-gluconate <=> 2-Dehydro-3-deoxy-6-phospho-D-gluconate. ATP + 2-Dehydro-3-deoxy-D-gluconate <=> ADP + 2-Dehydro-3-deoxy-6-phospho-D-gluconate (R01541, EC 2.7.1.45). Catalysed by 2-dehydro-3-deoxygluconokinase: ACE4RL_06200, ACE4RL_08540.
5. 2-Dehydro-3-deoxy-6-phospho-D-gluconate <=> Pyruvate + D-Glyceraldehyde 3-phosphate. 2-Dehydro-3-deoxy-6-phospho-D-gluconate <=> D-Glyceraldehyde 3-phosphate + Pyruvate (R05605, EC 4.1.2.14). Catalysed by 2-dehydro-3-deoxyphosphogluconate aldolase / (4S)-4-hydroxy-2-oxoglutarate aldolase: eda (ACE4RL_04890).

Reaction sequence 24
1. L-Aspartate <=> Iminoaspartate. L-Aspartate + Oxygen <=> Iminoaspartate + Hydrogen peroxide (R00481, EC 1.4.3.16). Catalysed by L-aspartate oxidase: ACE4RL_04990.
2. Iminoaspartate <=> Quinolinate. Quinolinate + 2 H2O + Orthophosphate <=> Iminoaspartate + Glycerone phosphate (R04292, EC 2.5.1.72). Catalysed by quinolinate synthase: nadA (ACE4RL_04885).
3. Quinolinate <=> Nicotinate D-ribonucleotide. Nicotinate D-ribonucleotide + Diphosphate + CO2 <=> Quinolinate + 5-Phospho-alpha-D-ribose 1-diphosphate (R03348, EC 2.4.2.19). Catalysed by nicotinate-nucleotide pyrophosphorylase (carboxylating): nadC (ACE4RL_14950).
4. Nicotinate D-ribonucleotide <=> Deamino-NAD+. ATP + Nicotinate D-ribonucleotide <=> Diphosphate + Deamino-NAD+ (R03005, EC 2.7.7.18). Catalysed by nicotinate-nucleotide adenylyltransferase: ACE4RL_02990.
5. Deamino-NAD+ <=> NAD+. ATP + Deamino-NAD+ + Ammonia <=> AMP + Diphosphate + NAD+ (R00189, EC 6.3.1.5). Catalysed by NAD+ synthase: ACE4RL_15045.

Reaction sequence 25
1. Pantothenate <=> D-4'-Phosphopantothenate. ATP + Pantothenate <=> ADP + D-4'-Phosphopantothenate (R03018, EC 2.7.1.33). Catalysed by type I pantothenate kinase: coaA (ACE4RL_02465).
2. D-4'-Phosphopantothenate <=> (R)-4'-Phosphopantothenoyl-L-cysteine. CTP + D-4'-Phosphopantothenate + L-Cysteine <=> CMP + Diphosphate + (R)-4'-Phosphopantothenoyl-L-cysteine (R04231, EC 6.3.2.5). Catalysed by phosphopantothenoylcysteine decarboxylase / phosphopantothenate---cysteine ligase: coaBC (ACE4RL_03355).
3. (R)-4'-Phosphopantothenoyl-L-cysteine <=> Pantetheine 4'-phosphate. (R)-4'-Phosphopantothenoyl-L-cysteine <=> Pantetheine 4'-phosphate + CO2 (R03269, EC 4.1.1.36). Catalysed by phosphopantothenoylcysteine decarboxylase / phosphopantothenate---cysteine ligase: coaBC.
4. Pantetheine 4'-phosphate <=> Dephospho-CoA. ATP + Pantetheine 4'-phosphate <=> Diphosphate + Dephospho-CoA (R03035, EC 2.7.7.3). Catalysed by pantetheine-phosphate adenylyltransferase: coaD (ACE4RL_11455).
5. Dephospho-CoA <=> CoA. ATP + Dephospho-CoA <=> ADP + CoA (R00130, EC 2.7.1.24). Catalysed by dephospho-CoA kinase: coaE (ACE4RL_02550).

Reaction sequence 26
1. GTP <=> (8S)-3',8-Cyclo-7,8-dihydroguanosine 5'-triphosphate. GTP + S-Adenosyl-L-methionine + Reduced acceptor <=> (8S)-3',8-Cyclo-7,8-dihydroguanosine 5'-triphosphate + 5'-Deoxyadenosine + L-Methionine + Acceptor (R09394, EC 4.1.99.22). Catalysed by GTP 3',8-cyclase: moaA (ACE4RL_15075).
2. (8S)-3',8-Cyclo-7,8-dihydroguanosine 5'-triphosphate <=> Precursor Z. (8S)-3',8-Cyclo-7,8-dihydroguanosine 5'-triphosphate + H2O <=> Precursor Z + Diphosphate (R11372, EC 4.6.1.17). Catalysed by cyclic pyranopterin monophosphate synthase: moaC (ACE4RL_12335).
3. Precursor Z <=> Molybdopterin. Precursor Z + 2 Thiocarboxy-[sulfur-carrier protein] <=> Molybdopterin + 2 Sulfur-carrier protein (R09395, EC 2.8.1.12). Catalysed by molybdopterin synthase catalytic subunit: ACE4RL_08120.
4. Molybdopterin <=> Adenylated molybdopterin. ATP + Molybdopterin <=> Diphosphate + Adenylated molybdopterin (R09726, EC 2.7.7.75). Catalysed by molybdopterin adenylyltransferase: moaB (ACE4RL_16340).
5. Adenylated molybdopterin <=> Molybdoenzyme molybdenum cofactor. Adenylated molybdopterin + Molybdate <=> Molybdoenzyme molybdenum cofactor + AMP + H2O (R09735, EC 2.10.1.1). Catalysed by molybdopterin molybdotransferase: glp (ACE4RL_12340).

Reaction sequence 27
1. IMP <=> N6-(1,2-Dicarboxyethyl)-AMP. GTP + IMP + L-Aspartate <=> GDP + Orthophosphate + N6-(1,2-Dicarboxyethyl)-AMP (R01135, EC 6.3.4.4). Catalysed by adenylosuccinate synthase: ACE4RL_05490.
2. N6-(1,2-Dicarboxyethyl)-AMP <=> AMP. N6-(1,2-Dicarboxyethyl)-AMP <=> Fumarate + AMP (R01083, EC 4.3.2.2). Catalysed by adenylosuccinate lyase: purB.
3. AMP <=> ADP. ATP + AMP <=> 2 ADP (R00127, EC 2.7.4.3). Catalysed by adenylate kinase: ACE4RL_11220.
4. ADP <=> ATP. ATP + NDP <=> ADP + Nucleoside triphosphate (R00331, EC 2.7.4.6). Catalysed by nucleoside-diphosphate kinase: ndk.

Reaction sequence 28
1. Glycine + Lipoylprotein <=> [Protein]-S8-aminomethyldihydrolipoyllysine + CO2 (R03425, EC 1.4.4.2). Catalysed by glycine cleavage system P protein (glycine dehydrogenase) subunit 1: gcvPA (ACE4RL_16455); glycine cleavage system P protein (glycine dehydrogenase) subunit 2: gcvPB (ACE4RL_16460).
2. [Protein]-S8-aminomethyldihydrolipoyllysine + Tetrahydrofolate <=> Dihydrolipoylprotein + 5,10-Methylenetetrahydrofolate + Ammonia (R04125, EC 2.1.2.10). Catalysed by glycine cleavage system T protein (aminomethyltransferase): gcvT (ACE4RL_16445).
3. Dihydrolipoylprotein <=> Lipoylprotein. Dihydrolipoylprotein + NAD+ <=> Lipoylprotein + NADH + H+ (R03815, EC 1.8.1.4). Catalysed by dihydrolipoyl dehydrogenase: lpdA.
4. From the substrate of step 2: Glycine + Tetrahydrofolate <=> Ammonia + 5,10-Methylenetetrahydrofolate. Glycine + Tetrahydrofolate + NAD+ <=> 5,10-Methylenetetrahydrofolate + Ammonia + CO2 + NADH + H+ (R01221, EC 1.4.1.27). Catalysed by glycine cleavage system P protein (glycine dehydrogenase) subunit 1: gcvPA; glycine cleavage system P protein (glycine dehydrogenase) subunit 2: gcvPB; dihydrolipoyl dehydrogenase: lpdA; glycine cleavage system T protein (aminomethyltransferase): gcvT; glycine cleavage system H protein: gcvH (ACE4RL_16450).

Reaction sequence 29
1. 3-Methyl-2-oxobutanoic acid + Acetyl-CoA <=> alpha-Isopropylmalate. alpha-Isopropylmalate + CoA <=> Acetyl-CoA + 3-Methyl-2-oxobutanoic acid + H2O (R01213, EC 2.3.3.13). Catalysed by 2-isopropylmalate synthase: ACE4RL_09450, cimA (ACE4RL_14995).
2. alpha-Isopropylmalate => (2R,3S)-3-Isopropylmalate. alpha-Isopropylmalate <=> 2-Isopropylmaleate + H2O (R03968, EC 4.2.1.33). Catalysed by 3-isopropylmalate/(R)-2-methylmalate dehydratase large subunit: leuC (ACE4RL_02665); 3-isopropylmalate/(R)-2-methylmalate dehydratase small subunit: leuD (ACE4RL_04100). Then: (2R,3S)-3-Isopropylmalate <=> 2-Isopropylmaleate + H2O (R04001, EC 4.2.1.33). Catalysed by 3-isopropylmalate/(R)-2-methylmalate dehydratase large subunit: leuC; 3-isopropylmalate/(R)-2-methylmalate dehydratase small subunit: leuD.
3. (2R,3S)-3-Isopropylmalate <=> 4-Methyl-2-oxopentanoate. (2R,3S)-3-Isopropylmalate + NAD+ <=> (2S)-2-Isopropyl-3-oxosuccinate + NADH + H+ (R04426, EC 1.1.1.85). Catalysed by 3-isopropylmalate dehydrogenase: leuB (ACE4RL_04080). Then: 4-Methyl-2-oxopentanoate + CO2 <=> (2S)-2-Isopropyl-3-oxosuccinate (R01652). Non-enzymatic.

Reaction sequence 30 (genes listed for only part of it)
1. Acetyl-CoA <=> Malonyl-CoA. ATP + Acetyl-CoA + HCO3- <=> ADP + Orthophosphate + Malonyl-CoA (R00742, EC 6.4.1.2). Catalysed by acetyl-CoA carboxylase, biotin carboxylase subunit: accC (ACE4RL_11760); acetyl-CoA carboxylase carboxyl transferase subunit alpha: ACE4RL_04220; acetyl-CoA carboxylase carboxyl transferase subunit beta: accD (ACE4RL_02045); acetyl-CoA carboxylase biotin carboxyl carrier protein: accB (ACE4RL_11765).
2. Malonyl-CoA <=> Malonyl-[acyl-carrier protein]. Malonyl-CoA + Acyl-carrier protein <=> CoA + Malonyl-[acyl-carrier protein] (R01626, EC 2.3.1.39). Catalysed by [acyl-carrier-protein] S-malonyltransferase: fabD (ACE4RL_14225).
3. From the substrate of step 1: Acetyl-CoA <=> Acetyl-[acyl-carrier protein]. Reaction R01624. No gene is listed for this step.
4. Acetyl-[acyl-carrier protein] + Malonyl-[acyl-carrier protein] <=> Acetoacetyl-[acp]. Reaction R04355 (fabB, fabF), as in step 1 of reaction sequence 1.
Alternative to steps 3-4: Acetyl-CoA + Malonyl-[acyl-carrier protein] <=> Acetoacetyl-[acp]. Acetyl-CoA + Malonyl-[acyl-carrier protein] <=> Acetoacetyl-[acp] + CoA + CO2 (R10707, EC 2.3.1.180). Catalysed by 3-oxoacyl-[acyl-carrier-protein] synthase III: ACE4RL_13790.

Reaction sequence 31
1. Octanoyl-[acp] <=> [Lipoyl-carrier protein E2]-N6-octanoyl-L-lysine. Octanoyl-[acp] + Lipoyl-carrier protein E2 <=> [Lipoyl-carrier protein E2]-N6-octanoyl-L-lysine + Acyl-carrier protein (R12427, EC 2.3.1.181). Catalysed by lipoyl(octanoyl) transferase: lipB (ACE4RL_11350).
2. [Lipoyl-carrier protein E2]-N6-octanoyl-L-lysine <=> Enzyme N6-(dihydrolipoyl)lysine. [Lipoyl-carrier protein E2]-N6-octanoyl-L-lysine + [Fe-S] cluster scaffold protein carrying a [4Fe-4S]2+ cluster + 2 S-Adenosyl-L-methionine + 2 Reduced [2Fe-2S] ferredoxin + 8 H+ <=> Enzyme N6-(dihydrolipoyl)lysine + [Fe-S] cluster scaffold protein + 2 Hydrogen sulfide + 4 Fe2+ + 2 L-Methionine + 2 5'-Deoxyadenosine + 2 Oxidized [2Fe-2S] ferredoxin (R12423, EC 2.8.1.8). Catalysed by lipoyl synthase: lipA (ACE4RL_12125).
3. From the substrate of step 1: Octanoyl-[acp] <=> [Glycine cleavage system H]-N6-octanoyl-L-lysine. Octanoyl-[acp] + Glycine cleavage system H <=> [Glycine cleavage system H]-N6-octanoyl-L-lysine + Acyl-carrier protein (R12428, EC 2.3.1.181). Catalysed by lipoyl(octanoyl) transferase: lipB.
4. [Glycine cleavage system H]-N6-octanoyl-L-lysine <=> Dihydrolipoylprotein. [Glycine cleavage system H]-N6-octanoyl-L-lysine + [Fe-S] cluster scaffold protein carrying a [4Fe-4S]2+ cluster + 2 S-Adenosyl-L-methionine + 2 Reduced [2Fe-2S] ferredoxin + 8 H+ <=> Dihydrolipoylprotein + [Fe-S] cluster scaffold protein + 2 Hydrogen sulfide + 4 Fe2+ + 2 L-Methionine + 2 5'-Deoxyadenosine + 2 Oxidized [2Fe-2S] ferredoxin (R12424, EC 2.8.1.8). Catalysed by lipoyl synthase: lipA.

Reaction sequence 32
1. GMP <=> Guanosine. GMP + H2O <=> Guanosine + Orthophosphate (R01227, EC 3.1.3.5). Catalysed by 5'/3'-nucleotidase: surE; 5'-nucleotidase / UDP-sugar diphosphatase: ACE4RL_07675.
2. Guanosine <=> Guanine. Guanosine + Orthophosphate <=> Guanine + alpha-D-Ribose 1-phosphate (R02147, EC 2.4.2.1). Catalysed by purine-nucleoside phosphorylase: ACE4RL_17735; purine-nucleoside phosphorylase: deoD; purine-nucleoside/S-methyl-5'-thioadenosine phosphorylase / adenosine deaminase: pgeF.
3. Guanine <=> Xanthine. Guanine + H2O <=> Xanthine + Ammonia (R01676, EC 3.5.4.3). Catalysed by guanine deaminase: guaD (ACE4RL_07850).
4. Xanthine <=> Urate. Reaction R02103 (xdhA, xdhB), as in step 7 of reaction sequence 18.

Reaction sequence 33
1. 3-Phospho-D-glycerate <=> 3-Phosphonooxypyruvate. 3-Phospho-D-glycerate + NAD+ <=> 3-Phosphonooxypyruvate + NADH + H+ (R01513, EC 1.1.1.95). Catalysed by D-3-phosphoglycerate dehydrogenase / 2-oxoglutarate reductase: serA (ACE4RL_05500).
2. 3-Phosphonooxypyruvate <=> O-Phospho-L-serine. O-Phospho-L-serine + 2-Oxoglutarate <=> 3-Phosphonooxypyruvate + L-Glutamate (R04173, EC 2.6.1.52). Catalysed by phosphoserine aminotransferase: ACE4RL_05505.
3. O-Phospho-L-serine <=> L-Serine. O-Phospho-L-serine + H2O <=> L-Serine + Orthophosphate (R00582, EC 3.1.3.3). Catalysed by phosphoserine phosphatase: serB (ACE4RL_09300).

Reaction sequence 34
1. L-Glutamate <=> L-Glutamyl 5-phosphate. ATP + L-Glutamate <=> ADP + L-Glutamyl 5-phosphate (R00239, EC 2.7.2.11). Catalysed by glutamate 5-kinase: proB (ACE4RL_03000).
2. L-Glutamyl 5-phosphate <=> L-Glutamate 5-semialdehyde. L-Glutamate 5-semialdehyde + Orthophosphate + NADP+ <=> L-Glutamyl 5-phosphate + NADPH + H+ (R03313, EC 1.2.1.41). Catalysed by glutamate-5-semialdehyde dehydrogenase: ACE4RL_02995.
3. L-Glutamate 5-semialdehyde <=> (S)-1-Pyrroline-5-carboxylate. L-Glutamate 5-semialdehyde <=> (S)-1-Pyrroline-5-carboxylate + H2O (R03314). Non-enzymatic.

This pathway is Metabolic pathways - Devosia polycyclovorans.
KEGG pathway dpv01100
